One subsystem of NL_bin_34_pep (JianfengLiu1/Biohydrogen_GEMs_iMeta), a genome-scale metabolic model of an organism or community that the file does not name: 4 reactions and 2 genes.
The model file names no subsystems; reactions are grouped by the subsystem or pathway that their identifiers have in BiGG, VMH, KEGG or MetaCyc, so a group may be only a fragment of its pathway.

reaction | equation | compartment | EC | gene rule | PMID
GALt2_3 | Beta D-Galactose [extracellular space] + H+ [extracellular space] => Beta D-Galactose [cytosol] + H+ [cytosol] | several | - | - | -
MALt3r | H+ [extracellular space] + L-Malate [cytosol] => H+ [cytosol] + L-Malate [extracellular space] | several | - | NL_bin_34_GM000895 | -
NAt6 | H+ [extracellular space] + Sodium [extracellular space] => H+ [cytosol] + Sodium [cytosol] | several | - | NL_bin_34_GM000635 | -
D sorbitol transport in via proton symport | H+ [extracellular space] + D-Sorbitol [extracellular space] => H+ [cytosol] + D-Sorbitol [cytosol] | several | - | - | -

Subsystem: Secondary transporters